L-glutamine biosynthesis I in an organism or community that the file does not name
Subsystem of PC (cumbof/muODE), a genome-scale metabolic model of an organism or community that the file does not name. It holds 3 reactions and 2 genes.

1. L-Glutamate:ammonia ligase (ADP-forming), EC 6.3.1.2
   ATP + L-Glutamate + NH3 → H+ + ADP + Phosphate + L-Glutamine  (cytosol)
   Genes: CP102288_1_1854 or CP102288_1_2188

2. glutamine synthetase, putative, EC 6.3.1.2
   ATP + NH3 + Undecaprenyl-diphospho-N-acetylmuramoyl-(N-acetylglucosamine)-L-alanyl-D-glutamyl-L-lysyl-D-alanyl-D-alanine → H+ + ADP + Phosphate + Undecaprenyl-diphospho-N-acetylmuramoyl-(N-acetylglucosamine)-L-alanyl-D-glutaminyl-L-lysyl-D-alanyl-D-alanine  (cytosol)
   Genes: CP102288_1_1854 or CP102288_1_2188

3. glutamine synthetase, putative, EC 6.3.1.2
   ATP + NH3 + Undecaprenyl-diphospho-N-acetylmuramoyl--N-acetylglucosamine-L-ala-D-glu-meso-2-6-diaminopimeloyl-D-ala-D-ala → H+ + ADP + Phosphate + Undecaprenyl-diphospho-N-acetylmuramoyl-(N-acetylglucosamine)-L-alanyl-D-glutaminyl-meso-2,6-diaminopimeloyl-D-alanyl-D-alanine  (cytosol)
   Genes: CP102288_1_1854 or CP102288_1_2188